Nitrogen cycle - Thauera sinica
KEGG pathway thk01310
Organism: Thauera sinica (Prokaryotes > Bacteria > Betaproteobacteria > Thauera)
Derived from the reference map by orthology, which does not show that the pathway is active here.
Class: Pathway map

This map is essentially the same as map00910 Nitrogen metabolism, but an emphasis here is how chemical compounds are transformed as a biogeochemical cycle and how different microorganisms are involved in specific transformation processes represented by KEGG module M numbers. They include: nitrogen fixation of converting atmospheric nitrogen to ammonia by diazotrophs, such as Rhizobium and Klebsiella, nitrification or oxidation of ammonia to nitrite and nitrate by denitrifying bacteria, such as Nitrosospira, denitrification or reduction of nitrate ultimately to molecular nitrogen by denitrifying bacteria, such as Pseudomonas, dissimilatory nitrate reduction from nitrate to ammonia by many bacteria including Enterobacteria, and annamox or anaerobic ammonium oxidation for conversion of nitrite and ammonium ion directly to molecular nitrogen by certain Planctomycetota. In the nitrogen cycle, eukaryotes are involved only in the energy-consuming assimilatory nitrate reduction. More details of organism groups responsible for each transformation step can be viewed from Taxonomy mapping.

## Denitrification, nitrate => nitrogen (module M00529, complete in this genome)
(1) Nitrate => Nitrite. Nitrite + Acceptor + H2O <=> Nitrate + Reduced acceptor (R00798, EC 1.7.99.-). Catalysed by assimilatory nitrate reductase catalytic subunit: CCZ27_02335; nitrate reductase (cytochrome): CCZ27_19065; nitrate reductase (cytochrome), electron transfer subunit: CCZ27_19050.
* Alternative to step 1: Nitrate => Nitrite. 2 Ferrocytochrome + Nitrate <=> 2 Ferricytochrome + Nitrite + H2O (R03071, EC 1.9.6.1). Catalysed by nitrate reductase (cytochrome): CCZ27_19065.
(2) Nitrite => Nitric oxide. Nitric oxide + H2O + Ferricytochrome c <=> Nitrite + Ferrocytochrome c + H+ (R00783, EC 1.7.2.1). Catalysed by nitrite reductase (NO-forming) / hydroxylamine reductase: CCZ27_06700. Alternatively: Nitric oxide + H2O + Oxidized azurin <=> Nitrite + Reduced azurin + H+ (R00785, EC 1.7.2.1). Catalysed by nitrite reductase (NO-forming) / hydroxylamine reductase: CCZ27_06700.
(3) Nitric oxide => Nitrous oxide. 2 Nitric oxide + 2 Ferrocytochrome c + 2 H+ <=> Nitrous oxide + 2 Ferricytochrome c + H2O (R00294, EC 1.7.2.5). Catalysed by nitric oxide reductase subunit C: CCZ27_06850; nitric oxide reductase subunit B: CCZ27_06845.
(4) Nitrous oxide => Nitrogen. Nitrogen + 2 Ferricytochrome c + H2O <=> Nitrous oxide + 2 Ferrocytochrome c + 2 H+ (R02804, EC 1.7.2.4). Catalysed by nitrous-oxide reductase: CCZ27_00190.

## Further reactions
* Nitrite => Ammonia. Ammonia + 3 NAD+ + 2 H2O <=> Nitrite + 3 NADH + 3 H+ (R00787, EC 1.7.1.4). Catalysed by nitrite reductase [NAD(P)H] small subunit: nirD (CCZ27_02320); nitrite reductase [NAD(P)H] large subunit: CCZ27_02315.

## Modules complete in this genome
* Denitrification, nitrate => nitrogen (M00529)
* Assimilatory nitrate reduction, nitrate => ammonia (M00531)
